2259133.3 (emmamglass/ProbioticsAndWomensHealth): Peptidoglycan biosynthesis
Organism: Mesosutterella multiformis
8 reactions and 9 genes.
The model file names no subsystems; reactions are grouped by the subsystem or pathway that their identifiers have in BiGG, VMH, KEGG or MetaCyc, so a group may be only a fragment of its pathway.
Identifiers like mmc:Mmcs_4665 are KEGG genes, often of other species, which seem to stand in for this genome's matching genes.

1. Udp-N-Acetylmuramoyl-L-Alanyl-D-Glutamyl-L-Lysine:Alanyl-D-Alanine Ligase (Adp-Forming), EC 6.3.2.10
   UDP-N-acetylmuramoyl-L-alanyl-D-glutamyl-L-lysine + ATP + Ala-Ala <=> UDP-N-acetylmuramoyl-L-alanyl-D-glutamyl-L-lysyl-D-alanyl-D-alanine + ADP + Phosphate + H+  (cytosol)
   Genes: mmc:Mmcs_4665 or net:Neut_0908 or mca:MCA1294 or hmo:HM1_1592

2. Undecaprenyl-diphosphate phosphohydrolase, EC 3.6.1.27
   Bactoprenyl diphosphate + H2O => Undecaprenylphosphate + Phosphate + 2 H+  (cytosol)
   Genes: blau:DQQ01_05550 or sutk:FG381_06880

3. Udpmurac(Oyl-L-Ala-D-Gamma-Glu-L-Lys-D-Ala-D-Ala):Undecaprenyl-Phosphate Phospho-N-Acetylmuramoyl-Pentapeptide-Transferase, EC 2.7.8.13
   UDPMurAc(oyl-L-Ala-D-gamma-Glu-L-Lys-D-Ala-D-Ala) + Undecaprenylphosphate <=> MurAc(oyl-L-Ala-D-gamma-Glu-L-Lys-D-Ala-D-Ala)-diphospho- undecaprenol + UMP  (cytosol)
   Genes: sutk:FG381_09055

4. Udp-N-Acetylmuramoyl-L-Alanyl-Gamma-D-Glutamyl-Meso-2,6-Diaminopimeloyl-D-Alanyl-D-Alanine:Undecaprenyl-Phosphate Phospho-N-Acetylmuramoyl-Pentapeptide-Transferase, EC 2.7.8.13
   Undecaprenylphosphate + UDP-N-acetylmuramoyl-L-alanyl-D-glutamyl-6-carboxy-L-lysyl-D-alanyl- D-alanine <=> UMP + Undecaprenyl-diphospho-N-acetylmuramoyl-L-alanyl-D-glutamyl-meso-2-6-diaminopimeloyl-D-alanyl-D-alanine  (cytosol)
   Genes: sutk:FG381_09055

5. Udp-N-Acetyl-D-Glucosamine:Undecaprenyl-Diphospho-N-Acetylmuramoyl-L-Alanyl-Gamma-D-Glutamyl-Meso-2,6-Diaminopimeloyl-D-Alanyl-D-Alanine 4-Beta-N-Acetylglucosaminlytransferase, EC 2.4.1.227
   Undecaprenyl-diphospho-N-acetylmuramoyl-L-alanyl-D-glutamyl-meso-2-6-diaminopimeloyl-D-alanyl-D-alanine + UDP-N-acetylglucosamine <=> Undecaprenyl-diphospho-N-acetylmuramoyl--N-acetylglucosamine-L-ala-D-glu-meso-2-6-diaminopimeloyl-D-ala-D-ala + UDP  (cytosol)
   Genes: lxy:O159_16300 or bbay:A4V04_11945

6. Udp-N-Acetyl-D-Glucosamine:N-Acetyl-Alpha-D-Muramyl(Oyl-L-Ala-Gamma-D-Glu-L-Lys-D-Ala-D-Ala)-Diphosphoundecaprenol 4-Beta-N-Acetylglucosaminlytransferase, EC 2.4.1.227
   MurAc(oyl-L-Ala-D-gamma-Glu-L-Lys-D-Ala-D-Ala)-diphospho- undecaprenol + UDP-N-acetylglucosamine <=> Undecaprenyl-diphospho-N-acetylmuramoyl-(N-acetylglucosamine)-L-alanyl-gamma-D-glutamyl-L-lysyl-D-alanyl-D-alanine + UDP  (cytosol)
   Genes: lxy:O159_16300 or bbay:A4V04_11945

7. UDP-N-acetylmuramoyl-L-alanyl-D-glutamate:L-lysine ligase, EC 6.3.2.7
   ATP + L-Lysine + UDP-N-acetylmuramoyl-L-alanyl-D-glutamate => UDP-N-acetylmuramoyl-L-alanyl-gamma-D-glutamyl-L-lysine + ADP + Phosphate + H+  (cytosol)

8. UDP-N-acetylmuramoyl-L-alanyl-D-glutamyl-L-lysine:alanyl-D-alanine, EC 6.3.2.10
   UDP-N-acetylmuramoyl-L-alanyl-gamma-D-glutamyl-L-lysine + ATP + Ala-Ala => UDPMurAc(oyl-L-Ala-D-gamma-Glu-L-Lys-D-Ala-D-Ala) + ADP + Phosphate + H+  (cytosol)